One subsystem of Serratia_liquefaciens_S45_bc45__testmultiplegenomes_RAST_fbamodel_SEED_model (TheMEMOLab/SalmonMicrobialGenomeAtlas_SMGA), a genome-scale metabolic model of Serratia liquefaciens: 11 reactions and 17 genes.
The model file names no subsystems; reactions are grouped by the subsystem or pathway that their identifiers have in BiGG, VMH, KEGG or MetaCyc, so a group may be only a fragment of its pathway.

1. 2 3 Dihydroxy 3 methylpentanoate NADP plus oxidoreductase isomerizing, EC 1.1.1.86
   NADP + 2,3-Dihydroxy-3-methylvalerate <-> NADPH + H+ + (R)-3-Hydroxy-3-methyl-2-oxopentanoate  (cytosol_0)
   Genes: Serratia_liquefaciens_S45_bc45__testmultiplegenomes.RAST.CDS.2107

2. L-Valine:pyruvate aminotransferase, EC 2.6.1.66
   Pyruvate + L-Valine <-> L-Alanine + 3-Methyl-2-oxobutanoate  (cytosol_0)
   Genes: Serratia_liquefaciens_S45_bc45__testmultiplegenomes.RAST.CDS.1867

3. acetyl CoA 3 methyl 2 oxobutanoate C acetyltransferase thioester hydrolysing carboxymethyl forming, EC 2.3.3.13, 4.1.3.12
   H2O + Acetyl-CoA + 3-Methyl-2-oxobutanoate -> CoA + H+ + 2-Isopropylmalate  (cytosol_0)
   Genes: Serratia_liquefaciens_S45_bc45__testmultiplegenomes.RAST.CDS.5305 or Serratia_liquefaciens_S45_bc45__testmultiplegenomes.RAST.CDS.1160

4. 2-Isopropylmalate hydro-lyase, EC 4.2.1.33
   2-Isopropylmalate <-> H2O + 2-Isopropylmaleate  (cytosol_0)
   Genes: Serratia_liquefaciens_S45_bc45__testmultiplegenomes.RAST.CDS.1163 or (Serratia_liquefaciens_S45_bc45__testmultiplegenomes.RAST.CDS.1162 and Serratia_liquefaciens_S45_bc45__testmultiplegenomes.RAST.CDS.1163) or Serratia_liquefaciens_S45_bc45__testmultiplegenomes.RAST.CDS.1162

5. 3-Isopropylmalate hydro-lyase, EC 4.2.1.33
   3-Isopropylmalate <-> H2O + 2-Isopropylmaleate  (cytosol_0)
   Genes: Serratia_liquefaciens_S45_bc45__testmultiplegenomes.RAST.CDS.1163 or (Serratia_liquefaciens_S45_bc45__testmultiplegenomes.RAST.CDS.1162 and Serratia_liquefaciens_S45_bc45__testmultiplegenomes.RAST.CDS.1163) or Serratia_liquefaciens_S45_bc45__testmultiplegenomes.RAST.CDS.1162

6. 3-Isopropylmalate:NAD+ oxidoreductase, EC 1.1.1.85
   NAD + 3-Isopropylmalate <-> NADH + H+ + 2-isopropyl-3-oxosuccinate  (cytosol_0)
   Genes: Serratia_liquefaciens_S45_bc45__testmultiplegenomes.RAST.CDS.1161

7. 2-Oxo-4-methyl-3-carboxypentanoate decarboxylation
   H+ + 2-isopropyl-3-oxosuccinate -> CO2 + 4MOP  (cytosol_0)
   Genes: unknown gene

8. 2 3 Dihydroxy 3 methylpentanoate hydro lyase, EC 4.2.1.9
   2,3-Dihydroxy-3-methylvalerate -> H2O + 3MOP  (cytosol_0)
   Genes: Serratia_liquefaciens_S45_bc45__testmultiplegenomes.RAST.CDS.1202 or Serratia_liquefaciens_S45_bc45__testmultiplegenomes.RAST.CDS.2102

9. 2R 3S 3 methylmalate NAD plus oxidoreductase, EC 1.1.1.85
   NADH + CO2 + 2-Oxobutyrate <-> NAD + D-erythro-3-Methylmalate  (cytosol_0)
   Genes: Serratia_liquefaciens_S45_bc45__testmultiplegenomes.RAST.CDS.1161

10. 2 3 Dihydroxy 3 methylbutanoate NADP plus oxidoreductase isomerizing, EC 1.1.1.86
   NADP + 2,3-Dihydroxy-isovalerate <-> NADPH + H+ + 2-Oxo-3-hydroxyisovalerate  (cytosol_0)
   Genes: Serratia_liquefaciens_S45_bc45__testmultiplegenomes.RAST.CDS.2107

11. pyruvate 2 oxobutanoate acetaldehydetransferase decarboxylating, EC 2.2.1.6
   Pyruvate + H+ + 2-Oxobutyrate -> CO2 + 2-Aceto-2-hydroxybutanoate  (cytosol_0)
   Genes: (Serratia_liquefaciens_S45_bc45__testmultiplegenomes.RAST.CDS.3416 or Serratia_liquefaciens_S45_bc45__testmultiplegenomes.RAST.CDS.3415) or (Serratia_liquefaciens_S45_bc45__testmultiplegenomes.RAST.CDS.1172 or Serratia_liquefaciens_S45_bc45__testmultiplegenomes.RAST.CDS.1157 or Serratia_liquefaciens_S45_bc45__testmultiplegenomes.RAST.CDS.2099) or (Serratia_liquefaciens_S45_bc45__testmultiplegenomes.RAST.CDS.1156 or Serratia_liquefaciens_S45_bc45__testmultiplegenomes.RAST.CDS.2100 or Serratia_liquefaciens_S45_bc45__testmultiplegenomes.RAST.CDS.1173)

Genes: Serratia_liquefaciens_S45_bc45__testmultiplegenomes.RAST.CDS.5305, Serratia_liquefaciens_S45_bc45__testmultiplegenomes.RAST.CDS.1160, Serratia_liquefaciens_S45_bc45__testmultiplegenomes.RAST.CDS.2107, Serratia_liquefaciens_S45_bc45__testmultiplegenomes.RAST.CDS.1867, Serratia_liquefaciens_S45_bc45__testmultiplegenomes.RAST.CDS.1163, Serratia_liquefaciens_S45_bc45__testmultiplegenomes.RAST.CDS.1162, Serratia_liquefaciens_S45_bc45__testmultiplegenomes.RAST.CDS.1161, Serratia_liquefaciens_S45_bc45__testmultiplegenomes.RAST.CDS.1202, Serratia_liquefaciens_S45_bc45__testmultiplegenomes.RAST.CDS.2102, Serratia_liquefaciens_S45_bc45__testmultiplegenomes.RAST.CDS.3416, Serratia_liquefaciens_S45_bc45__testmultiplegenomes.RAST.CDS.3415, Serratia_liquefaciens_S45_bc45__testmultiplegenomes.RAST.CDS.1172, Serratia_liquefaciens_S45_bc45__testmultiplegenomes.RAST.CDS.1157, Serratia_liquefaciens_S45_bc45__testmultiplegenomes.RAST.CDS.2099, Serratia_liquefaciens_S45_bc45__testmultiplegenomes.RAST.CDS.1156, Serratia_liquefaciens_S45_bc45__testmultiplegenomes.RAST.CDS.2100, Serratia_liquefaciens_S45_bc45__testmultiplegenomes.RAST.CDS.1173

Subsystem: Valine, leucine and isoleucine biosynthesis